Fatty acid biosynthesis in Ruthia magnifica subsp. Calyptogena magnifica
Subsystem of Path2Models BMID000000142044, a genome-scale metabolic model of Ruthia magnifica subsp. Calyptogena magnifica. It holds 42 reactions and 12 genes.
The model assigns no subsystems; reactions are grouped by the KEGG pathway of their KEGG reaction, so a group may be only a fragment of its pathway. Arrows are two-way because the pipeline did not curate directions.

reaction | equation | compartment | EC | gene rule | PMID
MNXR1839_i: R07765 | H(+) + NADH(2-) + (2E)-Octadecenoyl-[acp] <-> Octadecanoyl-[acyl-carrier protein] + NAD(+) | intracellular | 1.3.1.93 | Rmag_0654 | -
MNXR1835_i: Hexadecanoyl-[acyl-carrier protein]:malonyl-CoA C-acyltransferase(decarboxylating, oxoacyl- and enoyl-reducing) | H(+) + NADH(2-) + trans-Hexadec-2-enoyl-[acp] <-> NAD(+) + palmitoyl-[acyl-carrier protein] | intracellular | 1.3.1.9, 2.3.1.86 | Rmag_0654 | -
MNXR36453_i: R07762 | CO(2) + 3-Oxostearoyl-[acp] + holo-[acyl-carrier protein] <-> carboxyacetyl-[acyl-carrier protein] + palmitoyl-[acyl-carrier protein] | intracellular | 2.3.1.179, 2.3.1.199, 2.3.1.41 | Rmag_0566 or Rmag_1004 | -
MNXR1836_i: Hexadecanoyl-[acyl-carrier protein:malonyl-CoA C-acyltransferase(decarboxylating, oxoacyl- and enoyl-reducing and thioester-hydrolysing) | H(+) + trans-Hexadec-2-enoyl-[acp] + NADPH <-> NADP(+) + palmitoyl-[acyl-carrier protein] | intracellular | 1.3.1.10, 2.3.1.85 | Rmag_0654 | -
MNXR192_i: R07763 | H(+) + 3-Oxostearoyl-[acp] + NADPH <-> 3-Hydroxyoctadecanoyl-[acp] + NADP(+) | intracellular | 1.1.1.100 | Rmag_0916 | -
MNXR148_i: R07764 | H2O + (2E)-Octadecenoyl-[acp] <-> 3-Hydroxyoctadecanoyl-[acp] | intracellular | 4.2.1.134 | Rmag_0555 | -
MNXR190_i: (3R)-3-Hydroxypalmitoyl-[acyl-carrier-protein]:NADP+ oxidoreductase | H(+) + 3-oxopalmitoyl-[acyl-carrier protein] + NADPH <-> (3R)-3-Hydroxypalmitoyl-[acyl-carrier protein] + NADP(+) | intracellular | 1.1.1.100, 2.3.1.85, 2.3.1.86 | Rmag_0916 | -
MNXR146_i: (3R)-3-Hydroxypalmitoyl-[acyl-carrier-protein] hydro-lyase | H2O + trans-Hexadec-2-enoyl-[acp] <-> (3R)-3-Hydroxypalmitoyl-[acyl-carrier protein] | intracellular | 2.3.1.85, 2.3.1.86, 4.2.1.59, 4.2.1.61 | Rmag_0555 or Rmag_1003 | -
MNXR188_i: (3R)-3-Hydroxytetradecanoyl-[acyl-carrier-protein]:NADP+ oxidoreductase | H(+) + 3-Oxotetradecanoyl-[acp] + NADPH <-> (3R)-3-Hydroxytetradecanoyl-[acyl-carrier protein] + NADP(+) | intracellular | 1.1.1.100, 2.3.1.85, 2.3.1.86 | Rmag_0916 | -
MNXR144_i: (3R)-3-Hydroxypalmitoyl-[acyl-carrier-protein] hydro-lyase | H2O + trans-Tetradec-2-enoyl-[acp] <-> (3R)-3-Hydroxytetradecanoyl-[acyl-carrier protein] | intracellular | 2.3.1.85, 2.3.1.86, 4.2.1.59, 4.2.1.61 | Rmag_0555 or Rmag_1003 | -
MNXR186_i: (3R)-3-Hydroxydodecanoyl-[acyl-carrier-protein]:NADP+ oxidoreductase | H(+) + 3-Oxododecanoyl-[acp] + NADPH <-> (R)-3-Hydroxydodecanoyl-[acp] + NADP(+) | intracellular | 1.1.1.100, 2.3.1.85, 2.3.1.86 | Rmag_0916 | -
MNXR142_i: (3R)-3-Hydroxybutanoyl-[acyl-carrier-protein] hydro-lyase | H2O + trans-Dodec-2-enoyl-[acp] <-> (R)-3-Hydroxydodecanoyl-[acp] | intracellular | 2.3.1.85, 2.3.1.86, 4.2.1.58, 4.2.1.59, 4.2.1.60, 4.2.1.61 | Rmag_0555 or Rmag_1003 | -
MNXR185_i: (3R)-3-Hydroxydecanoyl-[acyl-carrier-protein]:NADP+ oxidoreductase | H(+) + 3-Oxodecanoyl-[acp] + NADPH <-> (3R)-3-Hydroxydecanoyl-[acyl-carrier protein] + NADP(+) | intracellular | 1.1.1.100, 2.3.1.85, 2.3.1.86 | Rmag_0916 | -
MNXR141_i: (3R)-3-Hydroxybutanoyl-[acyl-carrier-protein] hydro-lyase | H2O + trans-Dec-2-enoyl-[acp] <-> (3R)-3-Hydroxydecanoyl-[acyl-carrier protein] | intracellular | 2.3.1.85, 2.3.1.86, 4.2.1.58, 4.2.1.59, 4.2.1.60, 4.2.1.61 | Rmag_0555 or Rmag_1003 | -
MNXR196_i: (3R)-3-Hydroxyoctanoyl-[acyl-carrier-protein]:NADP+ oxidoreductase | H(+) + 3-Oxooctanoyl-[acp] + NADPH <-> (3R)-3-Hydroxyoctanoyl-[acyl-carrier protein] + NADP(+) | intracellular | 1.1.1.100, 2.3.1.85, 2.3.1.86 | Rmag_0916 | -
MNXR152_i: (3R)-3-Hydroxybutanoyl-[acyl-carrier-protein] hydro-lyase | H2O + trans-Oct-2-enoyl-[acp] <-> (3R)-3-Hydroxyoctanoyl-[acyl-carrier protein] | intracellular | 2.3.1.85, 2.3.1.86, 4.2.1.58, 4.2.1.59, 4.2.1.61 | Rmag_0555 or Rmag_1003 | -
MNXR195_i: (3R)-3-Hydroxyhexanoyl-[acyl-carrier-protein]:NADP+ oxidoreductase | H(+) + 3-Oxohexanoyl-[acp] + NADPH <-> (R)-3-Hydroxyhexanoyl-[acp] + NADP(+) | intracellular | 1.1.1.100, 2.3.1.85, 2.3.1.86 | Rmag_0916 | -
MNXR151_i: (3R)-3-Hydroxybutanoyl-[acyl-carrier-protein] hydro-lyase | H2O + trans-Hex-2-enoyl-[acp] <-> (R)-3-Hydroxyhexanoyl-[acp] | intracellular | 2.3.1.85, 2.3.1.86, 4.2.1.58, 4.2.1.59 | Rmag_0555 or Rmag_1003 | -
MNXR15709_i: (3R)-3-Hydroxybutanoyl-[acyl-carrier protein]:NADP+ oxidoreductase | H(+) + acetoacetyl-[acyl-carrier protein] + NADPH <-> NADP(+) + (3R)-3-Hydroxybutanoyl-[acyl-carrier protein] | intracellular | 1.1.1.100, 2.3.1.85, 2.3.1.86 | Rmag_0916 | -
MNXR7646_i: (3R)-3-Hydroxybutanoyl-[acyl-carrier-protein] hydro-lyase | H2O + But-2-enoyl-[acyl-carrier protein] <-> (3R)-3-Hydroxybutanoyl-[acyl-carrier protein] | intracellular | 4.2.1.58, 4.2.1.59 | Rmag_0555 or Rmag_1003 | -
MNXR1832_i: Tetradecanoyl-[acyl-carrier protein]:malonyl-CoA C-acyltransferase(decarboxylating, oxoacyl- and enoyl-reducing and thioester-hydrolysing) | H(+) + trans-Tetradec-2-enoyl-[acp] + NADPH <-> NADP(+) + myristoyl-[acyl-carrier protein] | intracellular | 1.3.1.10, 2.3.1.85 | Rmag_0654 | -
MNXR36129_i: Tetradecanoyl-[acyl-carrier protein]:malonyl-[acyl-carrier-protein] C-acyltransferase (decarboxylating) | CO(2) + 3-oxopalmitoyl-[acyl-carrier protein] + holo-[acyl-carrier protein] <-> carboxyacetyl-[acyl-carrier protein] + myristoyl-[acyl-carrier protein] | intracellular | 2.3.1.179, 2.3.1.180, 2.3.1.41, 2.3.1.85, 2.3.1.86 | Rmag_0566 or Rmag_1004 | -
MNXR36022_i: Acyl-[acyl-carrier-protein]:malonyl-[acyl-carrier-protein] C-acyltransferase (decarboxylating) | acetyl-[acyl-carrier protein] + carboxyacetyl-[acyl-carrier protein] <-> acetoacetyl-[acyl-carrier protein] + CO(2) + holo-[acyl-carrier protein] | intracellular | 2.3.1.179, 2.3.1.180, 2.3.1.41, 2.3.1.85, 2.3.1.86 | Rmag_0483 or Rmag_1004 or Rmag_0566 | -
MNXR35617_i: acetyl-CoA:[acyl-carrier-protein] S-acetyltransferase | CoA + acetyl-[acyl-carrier protein] <-> acetyl-CoA(4-) + holo-[acyl-carrier protein] | intracellular | 2.3.1.179, 2.3.1.180, 2.3.1.38, 2.3.1.41, 2.3.1.85, 2.3.1.86 | Rmag_0483 | -
MNXR54913_i: dodecanoyl-[acyl-carrier-protein]:malonyl-[acyl-carrier-protein] C-acyltransferase (decarboxylating) | CO(2) + 3-Oxotetradecanoyl-[acp] + holo-[acyl-carrier protein] <-> carboxyacetyl-[acyl-carrier protein] + a dodecanoyl-[acp] | intracellular | 2.3.1.179, 2.3.1.180, 2.3.1.41, 2.3.1.85, 2.3.1.86 | Rmag_0566 or Rmag_1004 | -
MNXR55308_i: Dodecanoyl-[acyl-carrier protein]:malonyl-CoA C-acyltransferase(decarboxylating, oxoacyl- and enoyl-reducing) | H(+) + NADH(2-) + trans-Dodec-2-enoyl-[acp] <-> a dodecanoyl-[acp] + NAD(+) | intracellular | 1.3.1.9, 2.3.1.86 | Rmag_0654 | -
MNXR55309_i: Dodecanoyl-[acyl-carrier protein]: malonyl-CoA C-acyltransferase(decarboxylating, oxoacyl- and enoyl-reducing and thioester-hydrolysing) | H(+) + trans-Dodec-2-enoyl-[acp] + NADPH <-> NADP(+) + a dodecanoyl-[acp] | intracellular | 1.3.1.10, 2.3.1.85 | Rmag_0654 | -
MNXR1826_i: Decanoyl-[acyl-carrier protein]:malonyl-CoA C-acyltransferase(decarboxylating, oxoacyl- and enoyl-reducing and thioester-hydrolysing) | H(+) + trans-Dec-2-enoyl-[acp] + NADPH <-> decanoyl-[acyl-carrier protein] + NADP(+) | intracellular | 1.3.1.10, 2.3.1.85 | Rmag_0654 | -
MNXR36128_i: Decanoyl-[acyl-carrier protein]:malonyl-[acyl-carrier-protein] C-acyltransferase (decarboxylating) | CO(2) + 3-Oxododecanoyl-[acp] + holo-[acyl-carrier protein] <-> decanoyl-[acyl-carrier protein] + carboxyacetyl-[acyl-carrier protein] | intracellular | 2.3.1.179, 2.3.1.180, 2.3.1.41, 2.3.1.85, 2.3.1.86 | Rmag_0566 or Rmag_1004 | -
MNXR1825_i: Decanoyl-[acyl-carrier protein]:malonyl-CoA C-acyltransferase(decarboxylating, oxoacyl- and enoyl-reducing) | H(+) + NADH(2-) + trans-Dec-2-enoyl-[acp] <-> decanoyl-[acyl-carrier protein] + NAD(+) | intracellular | 1.3.1.9, 2.3.1.86 | Rmag_0654 | -
MNXR1831_i: Tetradecanoyl-[acyl-carrier protein]:malonyl-CoA C-acyltransferase(decarboxylating, oxoacyl- and enoyl-reducing) | H(+) + NADH(2-) + trans-Tetradec-2-enoyl-[acp] <-> myristoyl-[acyl-carrier protein] + NAD(+) | intracellular | 1.3.1.9, 2.3.1.86 | Rmag_0654 | -
MNXR1847_i: Octanoyl-[acyl-carrier protein]:malonyl-CoA C-acyltransferase(decarboxylating, oxoacyl- and enoyl-reducing) | H(+) + NADH(2-) + trans-Oct-2-enoyl-[acp] <-> NAD(+) + octanoyl-[acyl-carrier protein] | intracellular | 1.3.1.9, 2.3.1.86 | Rmag_0654 | -
MNXR1845_i: Hexanoyl-[acyl-carrier protein]:malonyl-CoA C-acyltransferase(decarboxylating, oxoacyl- and enoyl-reducing) | H(+) + NADH(2-) + trans-Hex-2-enoyl-[acp] <-> Hexanoyl-[acp] + NAD(+) | intracellular | 1.3.1.9, 2.3.1.86 | Rmag_0654 | -
MNXR36126_i: hexanoyl-[acyl-carrier protein]:malonyl-[acyl-carrier-protein] C-acyltransferase (decarboxylating) | CO(2) + 3-Oxooctanoyl-[acp] + holo-[acyl-carrier protein] <-> carboxyacetyl-[acyl-carrier protein] + Hexanoyl-[acp] | intracellular | 2.3.1.179, 2.3.1.180, 2.3.1.41, 2.3.1.85, 2.3.1.86 | Rmag_0566 or Rmag_1004 | -
MNXR1846_i: Hexanoyl-[acyl-carrier protein]:oxoacyl- and enoyl-reducing and thioester-hydrolysing) | H(+) + trans-Hex-2-enoyl-[acp] + NADPH <-> Hexanoyl-[acp] + NADP(+) | intracellular | 1.3.1.10, 2.3.1.85 | Rmag_0654 | -
MNXR1848_i: Octanoyl-[acyl-carrier protein]:malonyl-CoA C-acyltransferase(decarboxylating, oxoacyl- and enoyl-reducing and thioester-hydrolysing) | H(+) + trans-Oct-2-enoyl-[acp] + NADPH <-> NADP(+) + octanoyl-[acyl-carrier protein] | intracellular | 1.3.1.10, 2.3.1.85 | Rmag_0654 | -
MNXR1844_i: Butyryl-[acyl-carrier protein]:malonyl-CoA C-acyltransferase(decarboxylating, oxoacyl- and enoyl-reducing and thioester-hydrolysing) | H(+) + But-2-enoyl-[acyl-carrier protein] + NADPH <-> Butyryl-[acp] + NADP(+) | intracellular | 1.3.1.10 | Rmag_0654 | -
MNXR36125_i: butyryl-[acyl-carrier protein]:malonyl-[acyl-carrier-protein] C-acyltransferase (decarboxylating) | CO(2) + 3-Oxohexanoyl-[acp] + holo-[acyl-carrier protein] <-> carboxyacetyl-[acyl-carrier protein] + Butyryl-[acp] | intracellular | 2.3.1.179, 2.3.1.180, 2.3.1.41, 2.3.1.85, 2.3.1.86 | Rmag_0566 or Rmag_1004 | -
MNXR1843_i: Butyryl-[acyl-carrier protein]:malonyl-CoA C-acyltransferase(decarboxylating, oxoacyl- and enoyl-reducing) | H(+) + NADH(2-) + But-2-enoyl-[acyl-carrier protein] <-> Butyryl-[acp] + NAD(+) | intracellular | 1.3.1.9, 2.3.1.86 | Rmag_0654 | -
MNXR36127_i: Octanoyl-[acyl-carrier protein]:malonyl-[acyl-carrier-protein] C-acyltransferase (decarboxylating) | CO(2) + 3-Oxodecanoyl-[acp] + holo-[acyl-carrier protein] <-> carboxyacetyl-[acyl-carrier protein] + octanoyl-[acyl-carrier protein] | intracellular | 2.3.1.179, 2.3.1.180, 2.3.1.41, 2.3.1.85, 2.3.1.86 | Rmag_0566 or Rmag_1004 | -
MNXR35619_i: Malonyl-CoA:[acyl-carrier-protein] S-malonyltransferase | CoA + carboxyacetyl-[acyl-carrier protein] <-> malonyl-CoA(5-) + holo-[acyl-carrier protein] | intracellular | 2.3.1.0, 2.3.1.39, 2.3.1.85, 2.3.1.86 | Rmag_0917 | -
MNXR358_i: Acetyl-CoA:carbon-dioxide ligase (ADP-forming) | H(+) + malonyl-CoA(5-) + ADP + phosphate <-> acetyl-CoA(4-) + ATP + bicarbonate | intracellular | 6.4.1.2 | Rmag_0123 or Rmag_1024 or Rmag_1059 or Rmag_1060 | -

Genes: Rmag_0654, Rmag_0555, Rmag_0566, Rmag_1004, Rmag_0916, Rmag_0483, Rmag_1003, Rmag_0917, Rmag_0123, Rmag_1024, Rmag_1059, Rmag_1060